Peptide metabolism in Staphylococcus aureus subsp aureus CIG1214
Subsystem of AGORA2 Staphylococcus aureus subsp aureus CIG1214, a genome-scale metabolic model of Staphylococcus aureus subsp aureus CIG1214, version 2.01. It holds 18 reactions and 3 genes.

1. Hydrolysis of L-alanyl-L-aspartate, EC 3.4.11.23
   L-alanyl-L-aspartate + H2O <-> L-alanine + L-aspartate  (cytosol)
   Genes: DH44_RS12415 or DH44_RS18800 or DH44_RS15380

2. Hydrolysis of L-alanyl-L-glutamine, EC 3.4.11.23
   L-alanyl-L-glutamine + H2O <-> L-alanine + L-glutamine  (cytosol)
   Genes: DH44_RS12415 or DH44_RS18800 or DH44_RS15380

3. Hydrolysis of L-alanyl-L-glutamate, EC 3.4.11.23
   L-alanyl-L-glutamate + H2O <-> L-alanine + L-glutamate  (cytosol)
   Genes: DH44_RS12415 or DH44_RS18800 or DH44_RS15380

4. Hydrolysis of L-alanylglycine, EC 3.4.11.23
   L-alanylglycine + H2O <-> L-alanine + Glycine  (cytosol)
   Genes: DH44_RS12415 or DH44_RS18800 or DH44_RS15380

5. Hydrolysis of L-alanyl-L-histidine, EC 3.4.11.23
   L-alanyl-L-histidine + H2O <-> L-alanine + L-histidine  (cytosol)
   Genes: DH44_RS12415 or DH44_RS18800 or DH44_RS15380

6. Hydrolysis of L-alanyl-L-leucine, EC 3.4.11.23
   L-alanyl-L-leucine + H2O <-> L-alanine + L-leucine  (cytosol)
   Genes: DH44_RS12415 or DH44_RS18800 or DH44_RS15380

7. Hydrolysis of L-alanyl-L-threonine, EC 3.4.11.23
   L-alanyl-L-threonine + H2O <-> L-alanine + L-threonine  (cytosol)
   Genes: DH44_RS12415 or DH44_RS18800 or DH44_RS15380

8. Hydrolysis of L-methionyl-L-alanine, EC 3.4.11.23
   H2O + L-methionyl-L-alanine <-> L-alanine + L-methionine  (cytosol)
   Genes: DH44_RS12415 or DH44_RS18800 or DH44_RS15380

9. Hydrolysis of Glycyl-L-methionine, EC 3.4.11.23
   Glycyl-L-methionine + H2O <-> Glycine + L-methionine  (cytosol)
   Genes: DH44_RS12415 or DH44_RS18800 or DH44_RS15380

10. Hydrolysis of Glycyl-L-asparagine, EC 3.4.11.23
   Glycyl-L-asparagine + H2O <-> L-asparagine + Glycine  (cytosol)
   Genes: DH44_RS12415 or DH44_RS18800 or DH44_RS15380

11. Hydrolysis of Glycyl-L-aspartate, EC 3.4.11.23
   Glycyl-L-aspartate + H2O <-> L-aspartate + Glycine  (cytosol)
   Genes: DH44_RS12415 or DH44_RS18800 or DH44_RS15380

12. Hydrolysis of Glycyl-L-glutamine, EC 3.4.11.23
   Glycyl-L-glutamine + H2O <-> L-glutamine + Glycine  (cytosol)
   Genes: DH44_RS12415 or DH44_RS18800 or DH44_RS15380

13. Hydrolysis of Glycyl-L-glutamate, EC 3.4.11.23
   Glycyl-L-glutamate + H2O <-> L-glutamate + Glycine  (cytosol)
   Genes: DH44_RS12415 or DH44_RS18800 or DH44_RS15380

14. Hydrolysis of Glycylleucine, EC 3.4.11.2
   Glycylleucine + H2O <-> Glycine + L-leucine  (cytosol)
   Genes: DH44_RS12415 or DH44_RS18800 or DH44_RS15380

15. Hydrolysis of Glycylphenylalanine, EC 3.4.11.2
   Glycylphenylalanine + H2O <-> Glycine + L-phenylalanine  (cytosol)
   Genes: DH44_RS12415 or DH44_RS18800 or DH44_RS15380

16. Hydrolysis of Prolylglycine, EC 3.4.13.18
   Glycylproline + H2O <-> Glycine + L-proline  (cytosol)
   Genes: DH44_RS12415 or DH44_RS18800 or DH44_RS15380

17. Hydrolysis of Glycyl-L-tyrosine, EC 3.4.11.23
   Glycyl-L-tyrosine + H2O <-> Glycine + L-tyrosine  (cytosol)
   Genes: DH44_RS12415 or DH44_RS18800 or DH44_RS15380

18. Gly-Cys aminopeptidase
   Gly-Cys + H2O -> L-cysteine + Glycine  (cytosol)
   Genes: DH44_RS12415 or DH44_RS18800 or DH44_RS15380